Reactions with no subsystem in Escherichia coli (genome 562.33453) (part 1 of 4)
Subsystem of BiGGr 562_33453, a genome-scale metabolic model of Escherichia coli (genome 562.33453). It holds 580 reactions and 249 genes.

1. Glycogen synthase (ADPGlc)
   ADP alpha-D-glucoside(2-) => ADP(3-) + Glycogen + hydron  (cytosol)
   Genes: JLAILGFM_00287

2. Glycogen phosphorylase
   Glycogen + phosphate => D-glucopyranose 1-phosphate(2-)  (cytosol)
   Genes: JLAILGFM_00288 or JLAILGFM_00307

3. Maltodextrin phosphorylase (maltoheptaose)
   Maltoheptaose + phosphate <=> D-glucopyranose 1-phosphate(2-) + Maltohexaose  (cytosol)
   Genes: JLAILGFM_00307

4. Maltodextrin phosphorylase (maltohexaose)
   Maltohexaose + phosphate <=> D-glucopyranose 1-phosphate(2-) + Maltopentaose  (cytosol)
   Genes: JLAILGFM_00307

5. Maltodextrin glucosidase (maltopentaose)
   H2O + Maltopentaose => D-glucopyranose + Maltotetraose  (cytosol)
   Genes: JLAILGFM_03431

6. Maltodextrin glucosidase (maltotetraose)
   H2O + Maltotetraose => D-glucopyranose + Maltotriose  (cytosol)
   Genes: JLAILGFM_03431

7. Maltodextrin glucosidase (maltotriose)
   H2O + Maltotriose => D-glucopyranose + maltose  (cytosol)
   Genes: JLAILGFM_03431

8. Amylomaltase (maltopentaose)
   maltose + Maltopentaose => D-glucopyranose + Maltohexaose  (cytosol)
   Genes: JLAILGFM_00308

9. Maltodextrin glucosidase (maltohexaose)
   H2O + Maltohexaose => D-glucopyranose + Maltopentaose  (cytosol)
   Genes: JLAILGFM_03431

10. Maltodextrin phosphorylase (maltopentaose)
   Maltopentaose + phosphate <=> D-glucopyranose 1-phosphate(2-) + Maltotetraose  (cytosol)
   Genes: JLAILGFM_00307

11. Amylomaltase (maltotetraose)
   maltose + Maltotetraose => D-glucopyranose + Maltopentaose  (cytosol)
   Genes: JLAILGFM_00308

12. Amylomaltase (maltohexaose)
   maltose + Maltohexaose => D-glucopyranose + Maltoheptaose  (cytosol)
   Genes: JLAILGFM_00308

13. Maltodextrin glucosidase (maltoheptaose)
   H2O + Maltoheptaose => D-glucopyranose + Maltohexaose  (cytosol)
   Genes: JLAILGFM_03431

14. Amylomaltase (maltotriose)
   maltose + Maltotriose => D-glucopyranose + Maltotetraose  (cytosol)
   Genes: JLAILGFM_00308

15. 1,4-alpha-glucan branching enzyme (glycogen -> bglycogen)
   Glycogen => Branching glycogen  (cytosol)
   Genes: JLAILGFM_00284

16. Glycogen phosphorylase
   Branching glycogen + phosphate => D-glucopyranose 1-phosphate(2-)  (cytosol)
   Genes: JLAILGFM_00307 or JLAILGFM_00288

17. 1,4-alpha-glucan branching enzyme (glycogen -> bglycogen)
   Branching glycogen => Glycogen  (cytosol)
   Genes: JLAILGFM_00285

18. Biomass reaction
   0.000223 (6R)-10-formyltetrahydrofolate(2-) [cytosol] + 0.000223 2-demethylmenaquinol-8 [cytosol] + 2.5e-05 di-mu-sulfido-diiron(2+) [cytosol] + 0.000248 tetra-mu3-sulfido-tetrairon(2+) [cytosol] + 0.000223 5-Methyltetrahydrofolate [cytosol] + 0.000279 acetyl-CoA(4-) [cytosol] + 0.000223 cobamamide [cytosol] + 0.499149 L-alanine [cytosol] + 0.000223 (S)-S-adenosyl-L-methionine [cytosol] + 0.28742 L-argininium(1+) [cytosol] + 0.234232 L-asparagine [cytosol] + 0.234232 L-aspartate(1-) [cytosol] + 75.5522 ATP(4-) [cytosol] + 2e-06 biotinate [cytosol] + 0.004952 calcium(2+) [cytosol] + 0.000223 chorismate(2-) [cytosol] + 0.004952 chloride [cytosol] + 0.002944 Cardiolipin (tetrahexadecanoyl, n-C16:0) [periplasm] + 0.00229 Cardiolipin (tetrahexadec-9-enoyl, n-C16:1) [periplasm] + 0.00118 Cardiolipin (tetraoctadec-11-enoyl, n-C18:1) [periplasm] + 0.000168 coenzyme A(4-) [cytosol] + 2.4e-05 cobalt(2+) [cytosol] + 0.008151 Core oligosaccharide lipid A [extracellular space] + 0.129799 CTP(4-) [cytosol] + 0.000674 copper(2+) [cytosol] + 0.088988 L-cysteine zwitterion [cytosol] + 0.024805 dATP(4-) [cytosol] + 0.025612 dCTP(4-) [cytosol] + 0.025612 dGTP(4-) [cytosol] + 0.024805 dTTP(4-) [cytosol] + 0.000223 enterobactin [cytosol] + 0.000223 FAD [cytosol] + 0.006388 iron(2+) [cytosol] + 0.007428 iron(3+) [cytosol] + 0.255712 L-glutamine [cytosol] + 0.255712 L-glutamate(1-) [cytosol] + 0.595297 glycine [cytosol] + 0.154187 Glycogen [cytosol] + 0.000223 glutathionate(1-) [cytosol] + 0.209121 GTP(4-) [cytosol] + 70.0288 H2O [cytosol] + 0.000223 ferroheme o(2-) [cytosol] + 0.092056 L-histidine zwitterion [cytosol] + 0.282306 L-isoleucine zwitterion [cytosol] + 0.18569 potassium(1+) [cytosol] + 0.437778 L-leucine zwitterion [cytosol] + 3e-06 Lipoate (protein bound) [cytosol] + 0.333448 L-lysinium(1+) [cytosol] + 3.1e-05 malonyl-CoA(5-) [cytosol] + 0.149336 L-methionine [cytosol] + 0.008253 magnesium(2+) [cytosol] + 0.000223 (6R)-5,10-methylenetetrahydrofolate(2-) [cytosol] + 0.000658 manganese(2+) [cytosol] + 7e-06 molybdate [cytosol] + 7e-06 Molybdopterin cytosine dinucleotide [cytosol] + 7e-06 Molybdopterin guanine dinucleotide [cytosol] + 0.000223 menaquinol-8 [cytosol] + 0.001345 Two linked disacharide tripeptide murein units (uncrosslinked, middle of chain) [periplasm] + 0.000605 Two disacharide linked murein units, tripeptide crosslinked tetrapeptide (A2pm->D-ala) (middle of chain) [periplasm] + 0.005381 Two linked disacharide tetrapeptide murein units (uncrosslinked, middle of chain) [periplasm] + 0.005448 Two disacharide linked murein units, tetrapeptide corsslinked tetrapeptide (A2pm->D-ala) (middle of chain) [periplasm] + 0.000673 Three disacharide linked murein units (tetrapeptide crosslinked tetrapeptide (A2pm->D-ala) & tetrapeptide corsslinked tetrapeptide (A2pm->D-ala)) (middle of chain) [periplasm] + 0.001787 NAD(1-) [cytosol] + 4.5e-05 NADH(2-) [cytosol] + 0.000112 NADP(3-) [cytosol] + 0.000335 NADPH(4-) [cytosol] + 0.012379 ammonium [cytosol] + 0.000307 nickel(2+) [cytosol] + 0.044164 1,2-dihexadecanoyl-sn-glycero-3-phosphoethanolamine zwitterion [periplasm] + 0.03435 Phosphatidylethanolamine (dihexadec-9enoyl, n-C16:1) [periplasm] + 0.017704 Phosphatidylethanolamine (dioctadec-11-enoyl, n-C18:1) [periplasm] + 0.010599 Phosphatidylglycerol (dihexadecanoyl, n-C16:0) [periplasm] + 0.008244 Phosphatidylglycerol (dihexadec-9-enoyl, n-C16:1) [periplasm] + 0.004249 Phosphatidylglycerol (dioctadec-11-enoyl, n-C18:1) [periplasm] + 0.180021 L-phenylalanine zwitterion [cytosol] + 0.000223 ferroheme b(2-) [cytosol] + 0.214798 L-proline [cytosol] + 0.03327 1,4-butanediammonium [cytosol] + 0.000223 pyridoxal 5'-phosphate(2-) [cytosol] + 0.000223 ubiquinol-8 [cytosol] + 0.000223 riboflavin [cytosol] + 0.209684 L-serine [cytosol] + 0.000223 siroheme(8-) [cytosol] + 0.004126 sulfate [cytosol] + 0.006744 spermidine(3+) [cytosol] + 9.8e-05 succinyl-CoA(5-) [cytosol] + 0.000223 (6S)-5,6,7,8-tetrahydrofolate(2-) [cytosol] + 0.000223 thiamine(1+) diphosphate(3-) [cytosol] + 0.246506 L-threonine zwitterion [cytosol] + 0.055234 L-tryptophan zwitterion [cytosol] + 0.133993 L-tyrosine [cytosol] + 5.5e-05 ditrans,polycis-undecaprenyl diphosphate(3-) [cytosol] + 0.140101 UTP(4-) [cytosol] + 0.411184 L-valine zwitterion [cytosol] + 0.000324 zinc(2+) [cytosol] => 75.3772 ADP(3-) [cytosol] + 75.3772 hydron [cytosol] + 75.3732 phosphate [cytosol] + 0.749831 diphosphate(3-) [cytosol]

19. Ribonucleoside-diphosphate reductase (ADP)
   ADP(3-) + Reduced thioredoxin => dADP(3-) + H2O + Oxidized thioredoxin  (cytosol)
   Genes: (JLAILGFM_01205 and JLAILGFM_01568 and JLAILGFM_01567) or (JLAILGFM_04628 and JLAILGFM_01568 and JLAILGFM_01567)

20. Thioredoxin reductase (NADPH)
   hydron + NADPH(4-) + Oxidized thioredoxin => NADP(3-) + Reduced thioredoxin  (cytosol)
   Genes: (JLAILGFM_02985 and JLAILGFM_04628) or (JLAILGFM_01205 and JLAILGFM_02985)

21. Ribonucleoside-diphosphate reductase (CDP)
   CDP(3-) + Reduced thioredoxin => dCDP(3-) + H2O + Oxidized thioredoxin  (cytosol)
   Genes: (JLAILGFM_04628 and JLAILGFM_01568 and JLAILGFM_01567) or (JLAILGFM_01205 and JLAILGFM_01568 and JLAILGFM_01567)

22. Ribonucleoside-diphosphate reductase (UDP)
   Reduced thioredoxin + UDP(3-) => dUDP(3-) + H2O + Oxidized thioredoxin  (cytosol)
   Genes: (JLAILGFM_04628 and JLAILGFM_01568 and JLAILGFM_01567) or (JLAILGFM_01568 and JLAILGFM_01567 and JLAILGFM_01205)

23. Phosphoadenylyl-sulfate reductase (thioredoxin)
   3'-phosphonato-5'-adenylyl sulfate(4-) + Reduced thioredoxin => 2 hydron + adenosine 3',5'-bismonophosphate(4-) + sulfite + Oxidized thioredoxin  (cytosol)
   Genes: (JLAILGFM_01205 and JLAILGFM_01047) or (JLAILGFM_04628 and JLAILGFM_01047)

24. FMN adenylyltransferase
   ATP(4-) + FMN + hydron => FAD + diphosphate(3-)  (cytosol)
   Genes: JLAILGFM_03834

25. Glutamyl-tRNA reductase
   L-Glutamyl-tRNA(Glu) + hydron + NADPH(4-) => (S)-4-amino-5-oxopentanoic acid + NADP(3-) + TRNA (Glu)  (cytosol)
   Genes: JLAILGFM_02620

26. Glutamyl-tRNA synthetase
   ATP(4-) + L-glutamate(1-) + TRNA (Glu) => adenosine 5'-monophosphate(2-) + L-Glutamyl-tRNA(Glu) + diphosphate(3-)  (cytosol)
   Genes: JLAILGFM_01417

27. glutamate dehydrogenase (NADP)
   L-glutamate(1-) + H2O + NADP(3-) <=> 2-oxoglutarate(2-) + hydron + NADPH(4-) + ammonium  (cytosol)
   Genes: JLAILGFM_02090 or (JLAILGFM_00506 and JLAILGFM_00507)

28. Beta-ketoacyl-ACP synthase
   Acetyl-ACP + hydron + Malonyl-[acyl-carrier protein] => Acyl carrier protein + Acetoacetyl-ACP + CO2  (cytosol)
   Genes: JLAILGFM_01478 or JLAILGFM_02806

29. Acyl-[acyl-carrier-protein] synthetase (n-C14:0)
   Acyl carrier protein + ATP(4-) + tetradecanoate => adenosine 5'-monophosphate(2-) + Myristoyl-ACP (n-C14:0ACP) + diphosphate(3-)  (cytosol)
   Genes: JLAILGFM_02807 and JLAILGFM_00935

30. Endotoxin Synthesis (myristoyl transferase)
   KDO(2)-lipid IV(A) with laurate + Myristoyl-ACP (n-C14:0ACP) => Acyl carrier protein + (Kdo)2-lipid A(6-) (E. coli)  (cytosol)
   Genes: JLAILGFM_01999

31. Malonyl-CoA-ACP transacylase
   Acyl carrier protein + malonyl-CoA(5-) <=> coenzyme A(4-) + Malonyl-[acyl-carrier protein]  (cytosol)
   Genes: JLAILGFM_02807 and JLAILGFM_02809

32. Malonyl-ACP decarboxylase
   hydron + Malonyl-[acyl-carrier protein] => Acetyl-ACP + CO2  (cytosol)
   Genes: JLAILGFM_01478

33. Acetyl-CoA ACP transacylase
   Acyl carrier protein + acetyl-CoA(4-) <=> Acetyl-ACP + coenzyme A(4-)  (cytosol)
   Genes: JLAILGFM_02807 and JLAILGFM_02810

34. Acyl-carrier protein synthase
   Apoprotein + coenzyme A(4-) => Acyl carrier protein + hydron + adenosine 3',5'-bismonophosphate(4-)  (cytosol)
   Genes: JLAILGFM_01224 or JLAILGFM_00242

35. Acyl-[acyl-carrier-protein] synthetase  (n-C14:1)
   Acyl carrier protein + ATP(4-) + myristoleate => adenosine 5'-monophosphate(2-) + diphosphate(3-) + Cis-tetradec-7-enoyl-[acyl-carrier protein] (n-C14:1)  (cytosol)
   Genes: JLAILGFM_02807 and JLAILGFM_00935

36. 3-oxoacyl-[acyl-carrier-protein] synthase (n-C16:1)
   hydron + Malonyl-[acyl-carrier protein] + Cis-tetradec-7-enoyl-[acyl-carrier protein] (n-C14:1) => 3-oxo-cis-palm-9-eoyl-[acyl-carrier protein] + Acyl carrier protein + CO2  (cytosol)
   Genes: JLAILGFM_01478

37. 3-oxoacyl-[acyl-carrier-protein] reductase (n-C16:1)
   3-oxo-cis-palm-9-eoyl-[acyl-carrier protein] + hydron + NADPH(4-) => (R)-3-hydroxy-cis-palm-9-eoyl-[acyl-carrier protein] + NADP(3-)  (cytosol)
   Genes: JLAILGFM_02808

38. 3-hydroxyacyl-[acyl-carrier-protein] dehydratase (n-C16:1)
   (R)-3-hydroxy-cis-palm-9-eoyl-[acyl-carrier protein] => H2O + Trans-3-cis-9-palmitoleoyl-[acyl-carrier protein]  (cytosol)
   Genes: JLAILGFM_02929 or JLAILGFM_03677

39. Enoyl-[acyl-carrier-protein] reductase (NADH) (n-C16:1)
   hydron + NADH(2-) + Trans-3-cis-9-palmitoleoyl-[acyl-carrier protein] => Cis-hexadec-9-enoyl-[acyl-carrier protein] (n-C16:1) + NAD(1-)  (cytosol)
   Genes: JLAILGFM_02462

40. Endotoxin Synthesis (palmitoleoyl ACP)
   Cis-hexadec-9-enoyl-[acyl-carrier protein] (n-C16:1) + (KDO)2-lipid IVA(6-) => Acyl carrier protein + KDO(2)-lipid IV(A) with palmitoleoyl  (cytosol)
   Genes: JLAILGFM_01437

41. Acyl-[acyl-carrier-protein] synthetase  (n-C16:0)
   Acyl carrier protein + ATP(4-) + hexadecanoate => adenosine 5'-monophosphate(2-) + Palmitoyl-ACP (n-C16:0ACP) + diphosphate(3-)  (cytosol)
   Genes: JLAILGFM_02807 and JLAILGFM_00935

42. Glycerol-3-phosphate acyltransferase (C16:0)
   sn-glycerol 3-phosphate(2-) + Palmitoyl-ACP (n-C16:0ACP) => 1-palmitoyl-sn-glycerol 3-phosphate(2-) + Acyl carrier protein  (cytosol)
   Genes: JLAILGFM_02807 and JLAILGFM_04326

43. 1-hexadecanoyl-sn-glycerol 3-phosphate O-acyltransferase (n-C16:0)
   1-palmitoyl-sn-glycerol 3-phosphate(2-) + Palmitoyl-ACP (n-C16:0ACP) => Acyl carrier protein + 1,2-dihexadecanoyl-sn-glycerol-3-phosphate(2-)  (cytosol)
   Genes: JLAILGFM_00697

44. Acyl-[acyl-carrier-protein] synthetase  (n-C16:1)
   Acyl carrier protein + ATP(4-) + palmitoleate => adenosine 5'-monophosphate(2-) + Cis-hexadec-9-enoyl-[acyl-carrier protein] (n-C16:1) + diphosphate(3-)  (cytosol)
   Genes: JLAILGFM_00935 and JLAILGFM_02807

45. 3-oxoacyl-[acyl-carrier-protein] synthase (n-C18:1)
   hydron + Cis-hexadec-9-enoyl-[acyl-carrier protein] (n-C16:1) + Malonyl-[acyl-carrier protein] => 3-oxo-cis-vacc-11-enoyl-[acyl-carrier protein] + Acyl carrier protein + CO2  (cytosol)
   Genes: JLAILGFM_02806

46. 3-oxoacyl-[acyl-carrier-protein] reductase (n-C18:1)
   3-oxo-cis-vacc-11-enoyl-[acyl-carrier protein] + hydron + NADPH(4-) => (R)-3-hydroxy-cis-vacc-11-enoyl-[acyl-carrier protein] + NADP(3-)  (cytosol)
   Genes: JLAILGFM_02808

47. 3-hydroxyacyl-[acyl-carrier-protein] dehydratase (n-C18:1)
   (R)-3-hydroxy-cis-vacc-11-enoyl-[acyl-carrier protein] => H2O + Trans-3-cis-11-vacceoyl-[acyl-carrier protein]  (cytosol)
   Genes: JLAILGFM_02929 or JLAILGFM_03677

48. Enoyl-[acyl-carrier-protein] reductase (NADH) (n-C18:1)
   hydron + NADH(2-) + Trans-3-cis-11-vacceoyl-[acyl-carrier protein] => NAD(1-) + Cis-octadec-11-enoyl-[acyl-carrier protein] (n-C18:1)  (cytosol)
   Genes: JLAILGFM_02462

49. Glycerol-3-phosphate acyltransferase (C18:1)
   sn-glycerol 3-phosphate(2-) + Cis-octadec-11-enoyl-[acyl-carrier protein] (n-C18:1) => 1-octadec-11-enoyl-sn-glycerol 3-phosphate + Acyl carrier protein  (cytosol)
   Genes: JLAILGFM_02807 and JLAILGFM_04326

50. 1-octadec-7-enoyl-sn-glycerol 3-phosphate O-acyltransferase (n-C18:1)
   1-octadec-11-enoyl-sn-glycerol 3-phosphate + Cis-octadec-11-enoyl-[acyl-carrier protein] (n-C18:1) => Acyl carrier protein + 1,2-dioctadec-11-enoyl-sn-glycerol 3-phosphate  (cytosol)
   Genes: JLAILGFM_00697

51. UDP-N-acetylglucosamine acyltransferase
   (R)-3-Hydroxytetradecanoyl-[acyl-carrier protein] + UDP-N-acetyl-alpha-D-glucosamine(2-) <=> Acyl carrier protein + UDP-3-O-[(3R)-3-hydroxytetradecanoyl]-N-acetylglucosamine(2-)  (cytosol)
   Genes: JLAILGFM_02807 and JLAILGFM_03676

52. Acyl-[acyl-carrier-protein] synthetase  (n-C18:1)
   Acyl carrier protein + ATP(4-) + oleate => adenosine 5'-monophosphate(2-) + Cis-octadec-11-enoyl-[acyl-carrier protein] (n-C18:1) + diphosphate(3-)  (cytosol)
   Genes: JLAILGFM_02807 and JLAILGFM_00935

53. Acyl-(acyl carrier protein):phosphate acyltransferase (C18:1)
   hydron + Cis-octadec-11-enoyl-[acyl-carrier protein] (n-C18:1) + phosphate => Acyl carrier protein + Octadecanoyl-phosphate (n-C18:1)  (cytosol)
   Genes: JLAILGFM_02807 and JLAILGFM_02811

54. Acyl-[acyl-carrier-protein] synthetase  (n-C10:0)
   Acyl carrier protein + ATP(4-) + decanoate => adenosine 5'-monophosphate(2-) + Decanoyl-ACP (n-C10:0ACP) + diphosphate(3-)  (cytosol)
   Genes: JLAILGFM_02807 and JLAILGFM_00935

55. 3-oxoacyl-[acyl-carrier-protein] synthase (n-C12:0)
   Decanoyl-ACP (n-C10:0ACP) + hydron + Malonyl-[acyl-carrier protein] => 3-Oxododecanoyl-[acyl-carrier protein] + Acyl carrier protein + CO2  (cytosol)
   Genes: JLAILGFM_02806 or JLAILGFM_01478

56. 3-oxoacyl-[acyl-carrier-protein] reductase (n-C12:0)
   3-Oxododecanoyl-[acyl-carrier protein] + hydron + NADPH(4-) <=> (R)-3-Hydroxydodecanoyl-[acyl-carrier protein] + NADP(3-)  (cytosol)
   Genes: JLAILGFM_02808

57. 3-hydroxyacyl-[acyl-carrier-protein] dehydratase (n-C12:0)
   (R)-3-Hydroxydodecanoyl-[acyl-carrier protein] => H2O + Trans-Dodec-2-enoyl-[acyl-carrier protein]  (cytosol)
   Genes: JLAILGFM_03677 or JLAILGFM_02929

58. Enoyl-[acyl-carrier-protein] reductase (NADPH) (n-C12:0)
   hydron + NADPH(4-) + Trans-Dodec-2-enoyl-[acyl-carrier protein] => Dodecanoyl-ACP (n-C12:0ACP) + NADP(3-)  (cytosol)
   Genes: JLAILGFM_02462

59. Endotoxin Synthesis (lauroyl transferase)
   Dodecanoyl-ACP (n-C12:0ACP) + (KDO)2-lipid IVA(6-) => Acyl carrier protein + KDO(2)-lipid IV(A) with laurate  (cytosol)
   Genes: JLAILGFM_02846

60. Acyl-[acyl-carrier-protein] synthetase  (n-C8:0)
   Acyl carrier protein + ATP(4-) + octanoate => adenosine 5'-monophosphate(2-) + Octanoyl-ACP (n-C8:0ACP) + diphosphate(3-)  (cytosol)
   Genes: JLAILGFM_02807 and JLAILGFM_00935

61. 3-oxoacyl-[acyl-carrier-protein] synthase (n-C10:0)
   hydron + Malonyl-[acyl-carrier protein] + Octanoyl-ACP (n-C8:0ACP) => 3-Oxodecanoyl-[acyl-carrier protein] + Acyl carrier protein + CO2  (cytosol)
   Genes: JLAILGFM_01478 or JLAILGFM_02806

62. 3-oxoacyl-[acyl-carrier-protein] reductase (n-C10:0)
   3-Oxodecanoyl-[acyl-carrier protein] + hydron + NADPH(4-) <=> (R)-3-Hydroxydecanoyl-[acyl-carrier protein] + NADP(3-)  (cytosol)
   Genes: JLAILGFM_02808

63. 3-hydroxyacyl-[acyl-carrier-protein] dehydratase (n-C10:0)
   (R)-3-Hydroxydecanoyl-[acyl-carrier protein] => H2O + Trans-Dec-2-enoyl-[acyl-carrier protein]  (cytosol)
   Genes: JLAILGFM_02929 or JLAILGFM_03677

64. Trans-2-decenoyl-ACP isomerase
   Trans-Dec-2-enoyl-[acyl-carrier protein] <=> Cis-dec-3-enoyl-[acyl-carrier protein] (n-C10:1)  (cytosol)
   Genes: JLAILGFM_02929

65. 3-oxoacyl-[acyl-carrier-protein] synthase (n-C12:1)
   Cis-dec-3-enoyl-[acyl-carrier protein] (n-C10:1) + hydron + Malonyl-[acyl-carrier protein] => 3-oxo-cis-dodec-5-enoyl-[acyl-carrier protein] + Acyl carrier protein + CO2  (cytosol)
   Genes: JLAILGFM_01478

66. 3-oxoacyl-[acyl-carrier-protein] reductase (n-C12:1)
   3-oxo-cis-dodec-5-enoyl-[acyl-carrier protein] + hydron + NADPH(4-) => (R)-3-hydroxy-cis-dodec-5-enoyl-[acyl-carrier protein] + NADP(3-)  (cytosol)
   Genes: JLAILGFM_02808

67. 3-hydroxyacyl-[acyl-carrier-protein] dehydratase (n-C12:1)
   (R)-3-hydroxy-cis-dodec-5-enoyl-[acyl-carrier protein] => H2O + Trans-3-cis-5-dodecenoyl-[acyl-carrier protein]  (cytosol)
   Genes: JLAILGFM_02929 or JLAILGFM_03677

68. Enoyl-[acyl-carrier-protein] reductase (NADPH) (n-C12:1)
   hydron + NADPH(4-) + Trans-3-cis-5-dodecenoyl-[acyl-carrier protein] => Cis-dodec-5-enoyl-[acyl-carrier protein] (n-C12:1) + NADP(3-)  (cytosol)
   Genes: JLAILGFM_02462

69. 3-oxoacyl-[acyl-carrier-protein] synthase (n-C14:1)
   Cis-dodec-5-enoyl-[acyl-carrier protein] (n-C12:1) + hydron + Malonyl-[acyl-carrier protein] => 3-oxo-cis-myristol-7-eoyl-[acyl-carrier protein] + Acyl carrier protein + CO2  (cytosol)
   Genes: JLAILGFM_01478

70. 3-oxoacyl-[acyl-carrier-protein] reductase (n-C14:1)
   3-oxo-cis-myristol-7-eoyl-[acyl-carrier protein] + hydron + NADPH(4-) => (R)-3-hydroxy-cis-myristol-7-eoyl-[acyl-carrier protein] + NADP(3-)  (cytosol)
   Genes: JLAILGFM_02808

71. 3-hydroxyacyl-[acyl-carrier-protein] dehydratase (n-C14:1)
   (R)-3-hydroxy-cis-myristol-7-eoyl-[acyl-carrier protein] => H2O + Trans-3-cis-7-myristoleoyl-[acyl-carrier protein]  (cytosol)
   Genes: JLAILGFM_02929 or JLAILGFM_03677

72. Enoyl-[acyl-carrier-protein] reductase (NADPH) (n-C14:1)
   hydron + NADPH(4-) + Trans-3-cis-7-myristoleoyl-[acyl-carrier protein] => NADP(3-) + Cis-tetradec-7-enoyl-[acyl-carrier protein] (n-C14:1)  (cytosol)
   Genes: JLAILGFM_02462

73. Glycerol-3-phosphate acyltransferase (C14:1)
   sn-glycerol 3-phosphate(2-) + Cis-tetradec-7-enoyl-[acyl-carrier protein] (n-C14:1) => 1-tetradec-7-enoyl-sn-glycerol 3-phosphate + Acyl carrier protein  (cytosol)
   Genes: JLAILGFM_02807 and JLAILGFM_04326

74. 1-tetradec-7-enoyl-sn-glycerol 3-phosphate O-acyltransferase (n-C14:1)
   1-tetradec-7-enoyl-sn-glycerol 3-phosphate + Cis-tetradec-7-enoyl-[acyl-carrier protein] (n-C14:1) => Acyl carrier protein + 1,2-ditetradec-7-enoyl-sn-glycerol 3-phosphate  (cytosol)
   Genes: JLAILGFM_00697

75. Acyl-[acyl-carrier-protein] synthetase  (n-C18:0)
   Acyl carrier protein + ATP(4-) + octadecanoate => adenosine 5'-monophosphate(2-) + Octadecanoyl-ACP (n-C18:0ACP) + diphosphate(3-)  (cytosol)
   Genes: JLAILGFM_02807 and JLAILGFM_00935

76. Glycerol-3-phosphate acyltransferase (C18:0)
   sn-glycerol 3-phosphate(2-) + Octadecanoyl-ACP (n-C18:0ACP) => 1-stearoyl-sn-glycero-3-phosphate(2-) + Acyl carrier protein  (cytosol)
   Genes: JLAILGFM_02807 and JLAILGFM_04326

77. 1-octadecanoyl-sn-glycerol 3-phosphate O-acyltransferase (n-C18:0)
   1-stearoyl-sn-glycero-3-phosphate(2-) + Octadecanoyl-ACP (n-C18:0ACP) => Acyl carrier protein + 1,2-dioctadecanoyl-sn-glycerol 3-phosphate  (cytosol)
   Genes: JLAILGFM_00697

78. Acyl-[acyl-carrier-protein] synthetase  (n-C12:0)
   Acyl carrier protein + ATP(4-) + dodecanoate => adenosine 5'-monophosphate(2-) + Dodecanoyl-ACP (n-C12:0ACP) + diphosphate(3-)  (cytosol)
   Genes: JLAILGFM_02807 and JLAILGFM_00935

79. 1-tetradecanoyl-sn-glycerol 3-phosphate O-acyltransferase (n-C12:0)
   1-lauroyl-sn-glycerol 3-phosphate(2-) + Dodecanoyl-ACP (n-C12:0ACP) => Acyl carrier protein + 1,2-didodecanoyl-sn-glycerol 3-phosphate  (cytosol)
   Genes: JLAILGFM_00697

80. Phosphatidate phosphatase (n-C12:0)
   H2O + 1,2-didodecanoyl-sn-glycerol 3-phosphate => 1,2-dilauroyl-sn-glycerol + phosphate  (cytosol)
   Genes: JLAILGFM_02473

81. Diacylglycerol kinase (n-C12:0)
   1,2-dilauroyl-sn-glycerol + ATP(4-) => ADP(3-) + hydron + 1,2-didodecanoyl-sn-glycerol 3-phosphate  (cytosol)
   Genes: JLAILGFM_04325

82. CDP-diacylglycerol synthetase (n-C12:0)
   CTP(4-) + hydron + 1,2-didodecanoyl-sn-glycerol 3-phosphate => CDP-1,2-didodecanoylglycerol + diphosphate(3-)  (cytosol)
   Genes: JLAILGFM_02395

83. Phosphatidylglycerol synthase (n-C12:0)
   CDP-1,2-didodecanoylglycerol + sn-glycerol 3-phosphate(2-) => cytidine 5'-monophosphate(2-) + hydron + Phosphatidylglycerophosphate (didodecanoyl, n-C12:0)  (cytosol)
   Genes: JLAILGFM_01945

84. Phosphatidylglycerol phosphate phosphatase (n-C14:0)
   H2O + Phosphatidylglycerophosphate (didodecanoyl, n-C12:0) => Phosphatidylglycerol (didodecanoyl, n-C12:0) + phosphate  (cytosol)
   Genes: JLAILGFM_03416 or JLAILGFM_02473

85. Lysophospholipase L2 (acyltransferase, 2-acyl-glycerophosphoglycerol, n-C12:0)
   2-Acyl-sn-glycero-3-phosphoglycerol (n-C12:0) + Phosphatidylglycerol (didodecanoyl, n-C12:0) => Acyl phosphatidylglycerol (n-C12:0) + sn-glycero-3-phosphoglycerol(1-)  (cytosol)
   Genes: JLAILGFM_04582

86. Lysophospholipase L2 (acyltransferase, 2-acyl-glycerophosphoethanolamine, n-C12:0)
   2-Acyl-sn-glycero-3-phosphoethanolamine (n-C12:0) + Phosphatidylglycerol (didodecanoyl, n-C12:0) => Acyl phosphatidylglycerol (n-C12:0) + glycerophosphatidylethanolamine  (cytosol)
   Genes: JLAILGFM_04582

87. FAD reductase
   FAD + hydron + NADH(2-) => FADH2(2-) + NAD(1-)  (cytosol)
   Genes: JLAILGFM_04544

88. Fe(III) reduction
   FADH2(2-) + 2 iron(3+) => FAD + 2 iron(2+) + 2 hydron  (cytosol)
   Genes: JLAILGFM_04544

89. Sirohydrochlorin ferrochelatase
   iron(2+) + Sirohydrochlorin => 3 hydron + siroheme(8-)  (cytosol)
   Genes: JLAILGFM_00351

90. FMN reductase
   FMN + hydron + NADPH(4-) => FMNH2(2-) + NADP(3-)  (cytosol)
   Genes: JLAILGFM_04544 or JLAILGFM_02939 or (JLAILGFM_01045 and JLAILGFM_01046)

91. FMNH2-dependent monooxygenase
   FMNH2(2-) + isethionate + dioxygen => FMN + (Z)-1,2-ethenediol + H2O + hydron + sulfite  (cytosol)
   Genes: JLAILGFM_02941

92. Acid phosphatase (FMN)
   FMN + H2O => phosphate + riboflavin  (cytosol)
   Genes: JLAILGFM_04595 or JLAILGFM_03386 or JLAILGFM_03029

93. Riboflavin kinase
   ATP(4-) + riboflavin => ADP(3-) + FMN + hydron  (cytosol)
   Genes: JLAILGFM_03834

94. FMN reductase
   FMN + hydron + NADH(2-) => FMNH2(2-) + NAD(1-)  (cytosol)
   Genes: JLAILGFM_02939 or JLAILGFM_04544

95. FMNH2-dependent monooxygenase (ethanesulfonate)
   ethanesulfonate + FMNH2(2-) + dioxygen => acetaldehyde + FMN + H2O + hydron + sulfite  (cytosol)
   Genes: JLAILGFM_02941

96. 5,10-methylenetetrahydrofolate reductase (NADH)
   2 hydron + (6R)-5,10-methylenetetrahydrofolate(2-) + NADH(2-) => 5-Methyltetrahydrofolate + NAD(1-)  (cytosol)
   Genes: JLAILGFM_04436

97. Methionine synthase
   5-Methyltetrahydrofolate + L-homocysteine zwitterion => hydron + L-methionine + (6S)-5,6,7,8-tetrahydrofolate(2-)  (cytosol)
   Genes: JLAILGFM_04356 or JLAILGFM_04578

98. Beta-ketoacyl-ACP synthase (2)
   acetyl-CoA(4-) + hydron + Malonyl-[acyl-carrier protein] => Acetoacetyl-ACP + CO2 + coenzyme A(4-)  (cytosol)
   Genes: JLAILGFM_02810

99. 3-oxoacyl-[acyl-carrier-protein] reductase (n-C4:0)
   Acetoacetyl-ACP + hydron + NADPH(4-) <=> (3R)-3-Hydroxyacyl-[acyl-carrier protein] + NADP(3-)  (cytosol)
   Genes: JLAILGFM_02808

100. 3-hydroxyacyl-[acyl-carrier-protein] dehydratase (n-C4:0)
   (3R)-3-Hydroxyacyl-[acyl-carrier protein] => But-2-enoyl-[acyl-carrier protein] + H2O  (cytosol)
   Genes: JLAILGFM_02929 or JLAILGFM_03677

101. Enoyl-[acyl-carrier-protein] reductase (NADPH) (n-C4:0)
   But-2-enoyl-[acyl-carrier protein] + hydron + NADPH(4-) => Butyryl-ACP (n-C4:0ACP) + NADP(3-)  (cytosol)
   Genes: JLAILGFM_02462

102. 3-oxoacyl-[acyl-carrier-protein] synthase (n-C6:0)
   Butyryl-ACP (n-C4:0ACP) + hydron + Malonyl-[acyl-carrier protein] => 3-Oxohexanoyl-[acyl-carrier protein] + Acyl carrier protein + CO2  (cytosol)
   Genes: JLAILGFM_02806 or JLAILGFM_01478

103. 3-oxoacyl-[acyl-carrier-protein] reductase (n-C6:0)
   3-Oxohexanoyl-[acyl-carrier protein] + hydron + NADPH(4-) <=> (R)-3-Hydroxyhexanoyl-[acyl-carrier protein] + NADP(3-)  (cytosol)
   Genes: JLAILGFM_02808

104. 3-hydroxyacyl-[acyl-carrier-protein] dehydratase (n-C6:0)
   (R)-3-Hydroxyhexanoyl-[acyl-carrier protein] => H2O + Trans-Hex-2-enoyl-[acyl-carrier protein]  (cytosol)
   Genes: JLAILGFM_02929 or JLAILGFM_03677

105. Enoyl-[acyl-carrier-protein] reductase (NADPH) (n-C6:0)
   hydron + NADPH(4-) + Trans-Hex-2-enoyl-[acyl-carrier protein] => Hexanoyl-ACP (n-C6:0ACP) + NADP(3-)  (cytosol)
   Genes: JLAILGFM_02462

106. 3-oxoacyl-[acyl-carrier-protein] synthase (n-C8:0)
   hydron + Hexanoyl-ACP (n-C6:0ACP) + Malonyl-[acyl-carrier protein] => 3-Oxooctanoyl-[acyl-carrier protein] + Acyl carrier protein + CO2  (cytosol)
   Genes: JLAILGFM_01478 or JLAILGFM_02806

107. 3-oxoacyl-[acyl-carrier-protein] reductase (n-C8:0)
   3-Oxooctanoyl-[acyl-carrier protein] + hydron + NADPH(4-) <=> (R)-3-Hydroxyoctanoyl-[acyl-carrier protein] + NADP(3-)  (cytosol)
   Genes: JLAILGFM_02808

108. 3-hydroxyacyl-[acyl-carrier-protein] dehydratase (n-C8:0)
   (R)-3-Hydroxyoctanoyl-[acyl-carrier protein] => H2O + Trans-Oct-2-enoyl-[acyl-carrier protein]  (cytosol)
   Genes: JLAILGFM_02929 or JLAILGFM_03677

109. Enoyl-[acyl-carrier-protein] reductase (NADPH) (n-C8:0)
   hydron + NADPH(4-) + Trans-Oct-2-enoyl-[acyl-carrier protein] => NADP(3-) + Octanoyl-ACP (n-C8:0ACP)  (cytosol)
   Genes: JLAILGFM_02462

110. Fatty-acyl-ACP hydrolase
   H2O + Octanoyl-ACP (n-C8:0ACP) => Acyl carrier protein + hydron + octanoate  (cytosol)
   Genes: JLAILGFM_03430

111. CDP-diacylglycerol synthetase (n-C16:1)
   CTP(4-) + hydron + 1,2-dihexadec-9-enoyl-sn-glycerol 3-phosphate => CDP-1,2-dihexadec-9-enoylglycerol + diphosphate(3-)  (cytosol)
   Genes: JLAILGFM_03682

112. CDP-Diacylglycerol pyrophostatase (n-C16:1)
   CDP-1,2-dihexadec-9-enoylglycerol + H2O => cytidine 5'-monophosphate(2-) + 2 hydron + 1,2-dihexadec-9-enoyl-sn-glycerol 3-phosphate  (cytosol)
   Genes: JLAILGFM_04464

113. Phosphatidate phosphatase (n-C16:1)
   H2O + 1,2-dihexadec-9-enoyl-sn-glycerol 3-phosphate => 1,2-di-palmitoleoyl-2-sn-glycerol + phosphate  (cytosol)
   Genes: JLAILGFM_02473

114. Diacylglycerol kinase (n-C16:1)
   1,2-di-palmitoleoyl-2-sn-glycerol + ATP(4-) => ADP(3-) + hydron + 1,2-dihexadec-9-enoyl-sn-glycerol 3-phosphate  (cytosol)
   Genes: JLAILGFM_04325

115. Ribonucleoside-diphosphate reductase (ADP) (glutaredoxin)
   ADP(3-) + Glutaredoxin (reduced) => dADP(3-) + Glutaredoxin (oxidized) + H2O  (cytosol)
   Genes: (JLAILGFM_01133 and JLAILGFM_01132 and JLAILGFM_02836) or (JLAILGFM_01133 and JLAILGFM_01132 and JLAILGFM_00094) or (JLAILGFM_03024 and JLAILGFM_01133 and JLAILGFM_01132) or (JLAILGFM_01133 and JLAILGFM_01132 and JLAILGFM_02197)

116. Glutaredoxin reductase
   Glutaredoxin (oxidized) + 2 glutathionate(1-) => Glutaredoxin (reduced) + glutathione disulfide(2-)  (cytosol)
   Genes: JLAILGFM_02836 or JLAILGFM_00094 or JLAILGFM_02197 or JLAILGFM_03024

117. Ribonucleoside-diphosphate reductase (CDP) (glutaredoxin)
   CDP(3-) + Glutaredoxin (reduced) => dCDP(3-) + Glutaredoxin (oxidized) + H2O  (cytosol)
   Genes: (JLAILGFM_03024 and JLAILGFM_01133 and JLAILGFM_01132) or (JLAILGFM_01133 and JLAILGFM_01132 and JLAILGFM_00094) or (JLAILGFM_01133 and JLAILGFM_01132 and JLAILGFM_02836) or (JLAILGFM_01133 and JLAILGFM_01132 and JLAILGFM_02197)

118. Ribonucleoside-diphosphate reductase (UDP) (glutaredoxin)
   Glutaredoxin (reduced) + UDP(3-) => dUDP(3-) + Glutaredoxin (oxidized) + H2O  (cytosol)
   Genes: (JLAILGFM_03024 and JLAILGFM_01133 and JLAILGFM_01132) or (JLAILGFM_01133 and JLAILGFM_01132 and JLAILGFM_00094) or (JLAILGFM_01133 and JLAILGFM_01132 and JLAILGFM_02197) or (JLAILGFM_01133 and JLAILGFM_01132 and JLAILGFM_02836)

119. Phosphoadenylyl-sulfate reductase (glutaredoxin)
   Glutaredoxin (reduced) + 3'-phosphonato-5'-adenylyl sulfate(4-) => Glutaredoxin (oxidized) + 2 hydron + adenosine 3',5'-bismonophosphate(4-) + sulfite  (cytosol)
   Genes: (JLAILGFM_00094 and JLAILGFM_01047) or (JLAILGFM_03024 and JLAILGFM_01047) or (JLAILGFM_02836 and JLAILGFM_01047) or (JLAILGFM_02197 and JLAILGFM_01047)

120. CDP-diacylglycerol synthetase (n-C18:1)
   CTP(4-) + hydron + 1,2-dioctadec-11-enoyl-sn-glycerol 3-phosphate => CDP-1,2-dioctadec-11-enoylglycerol + diphosphate(3-)  (cytosol)
   Genes: JLAILGFM_03682

121. CDP-Diacylglycerol pyrophostatase (n-C18:1)
   CDP-1,2-dioctadec-11-enoylglycerol + H2O => cytidine 5'-monophosphate(2-) + 2 hydron + 1,2-dioctadec-11-enoyl-sn-glycerol 3-phosphate  (cytosol)
   Genes: JLAILGFM_04464

122. Phosphatidate phosphatase (n-C18:1)
   H2O + 1,2-dioctadec-11-enoyl-sn-glycerol 3-phosphate => 1,2-di-[(11Z)-octadecenoyl]glycerol + phosphate  (cytosol)
   Genes: JLAILGFM_02473

123. Diacylglycerol kinase (n-C18:1)
   1,2-di-[(11Z)-octadecenoyl]glycerol + ATP(4-) => ADP(3-) + hydron + 1,2-dioctadec-11-enoyl-sn-glycerol 3-phosphate  (cytosol)
   Genes: JLAILGFM_04325

124. Enoyl-[acyl-carrier-protein] reductase (NADH) (n-C14:1)
   hydron + NADH(2-) + Trans-3-cis-7-myristoleoyl-[acyl-carrier protein] => NAD(1-) + Cis-tetradec-7-enoyl-[acyl-carrier protein] (n-C14:1)  (cytosol)
   Genes: JLAILGFM_02462

125. Fatty-acyl-ACP hydrolase
   H2O + Cis-tetradec-7-enoyl-[acyl-carrier protein] (n-C14:1) => Acyl carrier protein + hydron + myristoleate  (cytosol)
   Genes: JLAILGFM_03430

126. Enoyl-[acyl-carrier-protein] reductase (NADPH) (n-C18:1)
   hydron + NADPH(4-) + Trans-3-cis-11-vacceoyl-[acyl-carrier protein] => NADP(3-) + Cis-octadec-11-enoyl-[acyl-carrier protein] (n-C18:1)  (cytosol)
   Genes: JLAILGFM_02462

127. 3-oxoacyl-[acyl-carrier-protein] reductase (n-C14:0)
   3-Oxotetradecanoyl-[acyl-carrier protein] + hydron + NADPH(4-) <=> (R)-3-Hydroxytetradecanoyl-[acyl-carrier protein] + NADP(3-)  (cytosol)
   Genes: JLAILGFM_02808

128. UDP-3-O-(3-hydroxymyristoyl)glucosamine acyltransferase
   (R)-3-Hydroxytetradecanoyl-[acyl-carrier protein] + UDP-3-O-[(3R)-3-hydroxytetradecanoyl]-alpha-D-glucosamine(1-) => Acyl carrier protein + hydron + UDP-2,3-bis(3-hydroxytetradecanoyl)glucosamine  (cytosol)
   Genes: JLAILGFM_03678

129. UDP-sugar hydrolase
   H2O + UDP-2,3-bis(3-hydroxytetradecanoyl)glucosamine => 2 hydron + lipid X(2-) + uridine 5'-monophosphate(2-)  (cytosol)
   Genes: JLAILGFM_03310

130. CDP-diacylglycerol synthetase (n-C14:0)
   CTP(4-) + hydron + 1,2-dimyrsitoylphosphatidate(2-) => CDP-1,2-ditetradecanoylglycerol + diphosphate(3-)  (cytosol)
   Genes: JLAILGFM_03682

131. Phosphatidylserine syntase (n-C14:0)
   CDP-1,2-ditetradecanoylglycerol + L-serine => cytidine 5'-monophosphate(2-) + hydron + Phosphatidylserine (ditetradecanoyl, n-C14:0)  (cytosol)
   Genes: JLAILGFM_01202

132. Phosphatidylserine decarboxylase (n-C14:0)
   hydron + Phosphatidylserine (ditetradecanoyl, n-C14:0) => CO2 + Phosphatidylethanolamine (ditetradecanoyl, n-C14:0)  (cytosol)
   Genes: JLAILGFM_04123

133. CDP-diacylglycerol synthetase (n-C18:0)
   CTP(4-) + hydron + 1,2-dioctadecanoyl-sn-glycerol 3-phosphate => CDP-1,2-dioctadecanoylglycerol + diphosphate(3-)  (cytosol)
   Genes: JLAILGFM_03682

134. Phosphatidylglycerol synthase (n-C18:0)
   CDP-1,2-dioctadecanoylglycerol + sn-glycerol 3-phosphate(2-) => cytidine 5'-monophosphate(2-) + hydron + Phosphatidylglycerophosphate (dioctadecanoyl, n-C18:0)  (cytosol)
   Genes: JLAILGFM_01945

135. Phosphatidylglycerol phosphate phosphatase (n-C18:0)
   H2O + Phosphatidylglycerophosphate (dioctadecanoyl, n-C18:0) => Phosphatidylglycerol (dioctadecanoyl, n-C18:0) + phosphate  (cytosol)
   Genes: JLAILGFM_03416 or JLAILGFM_02473

136. Lysophospholipase L2 (acyltransferase, 2-acyl-glycerophosphoglycerol, n-C18:0)
   2-Acyl-sn-glycero-3-phosphoglycerol (n-C18:0) + Phosphatidylglycerol (dioctadecanoyl, n-C18:0) => Acyl phosphatidylglycerol (n-C18:0) + sn-glycero-3-phosphoglycerol(1-)  (cytosol)
   Genes: JLAILGFM_04582

137. Lysophospholipase L2 (acyltransferase, 2-acyl-glycerophosphoethanolamine, n-C18:0)
   2-octadecanoyl-sn-glycero-3-phosphoethanolamine + Phosphatidylglycerol (dioctadecanoyl, n-C18:0) => Acyl phosphatidylglycerol (n-C18:0) + glycerophosphatidylethanolamine  (cytosol)
   Genes: JLAILGFM_04582

138. CDP-diacylglycerol synthetase (n-C14:1)
   CTP(4-) + hydron + 1,2-ditetradec-7-enoyl-sn-glycerol 3-phosphate => CDP-1,2-ditetradec-7-enoylglycerol + diphosphate(3-)  (cytosol)
   Genes: JLAILGFM_03682

139. CDP-Diacylglycerol pyrophostatase (n-C14:1)
   CDP-1,2-ditetradec-7-enoylglycerol + H2O => cytidine 5'-monophosphate(2-) + 2 hydron + 1,2-ditetradec-7-enoyl-sn-glycerol 3-phosphate  (cytosol)
   Genes: JLAILGFM_04464

140. Phosphatidate phosphatase (n-C14:1)
   H2O + 1,2-ditetradec-7-enoyl-sn-glycerol 3-phosphate => 1,2-di-(7Z-tetradecenoyl)-sn-glycerol + phosphate  (cytosol)
   Genes: JLAILGFM_02473

141. Diacylglycerol kinase (n-C14:1)
   1,2-di-(7Z-tetradecenoyl)-sn-glycerol + ATP(4-) => ADP(3-) + hydron + 1,2-ditetradec-7-enoyl-sn-glycerol 3-phosphate  (cytosol)
   Genes: JLAILGFM_04325

142. Enoyl-[acyl-carrier-protein] reductase (NADH) (n-C18:0)
   hydron + NADH(2-) + Trans-octadec-2-enoyl-[acyl-carrier protein] => NAD(1-) + Octadecanoyl-ACP (n-C18:0ACP)  (cytosol)
   Genes: JLAILGFM_02462

143. Acyl-(acyl carrier protein):phosphate acyltransferase (C18:0)
   hydron + Octadecanoyl-ACP (n-C18:0ACP) + phosphate => Acyl carrier protein + Octadecanoyl-phosphate (n-C18:0)  (cytosol)
   Genes: JLAILGFM_02807 and JLAILGFM_02811